Microbial metabolism in diverse environments - Microtus oregoni (creeping vole)
KEGG pathway morg01120
Organism: Microtus oregoni (creeping vole) (Eukaryotes > Animals > Mammals > Rodents)
Derived from the reference map by orthology, which does not show that the pathway is active here.
Class: Pathway map

Pentose phosphate pathway (Pentose phosphate cycle) (module M00004, complete in this genome):
1) beta-D-Glucose 6-phosphate <=> D-Glucono-1,5-lactone 6-phosphate. beta-D-Glucose 6-phosphate + NADP+ <=> D-Glucono-1,5-lactone 6-phosphate + NADPH + H+ (R02736, EC 1.1.1.363, 1.1.1.49). Catalysed by glucose-6-phosphate 1-dehydrogenase: 121437197, 121440263. Alternatively: beta-D-Glucose 6-phosphate + NAD+ <=> D-Glucono-1,5-lactone 6-phosphate + NADH + H+ (R10907, EC 1.1.1.363). Catalysed by glucose-6-phosphate 1-dehydrogenase: 121437197, 121440263.
2) D-Glucono-1,5-lactone 6-phosphate <=> 6-Phospho-D-gluconate. D-Glucono-1,5-lactone 6-phosphate + H2O <=> 6-Phospho-D-gluconate (R02035, EC 3.1.1.31). Catalysed by 6-phosphogluconolactonase: Pgls (121462794).
3) 6-Phospho-D-gluconate <=> D-Ribulose 5-phosphate. 6-Phospho-D-gluconate + NADP+ <=> D-Ribulose 5-phosphate + CO2 + NADPH + H+ (R01528, EC 1.1.1.44). Catalysed by 6-phosphogluconate dehydrogenase: 121441741, 121447944. Alternatively: 6-Phospho-D-gluconate + NAD+ <=> D-Ribulose 5-phosphate + CO2 + NADH + H+ (R10221, EC 1.1.1.343). Catalysed by 6-phosphogluconate dehydrogenase: 121441741, 121447944.
4) D-Ribulose 5-phosphate <=> D-Xylulose 5-phosphate (R01529, EC 5.1.3.1). Catalysed by ribulose-phosphate 3-epimerase: Rpe (121433352).
5) From the product of step 3: D-Ribulose 5-phosphate <=> D-Ribose 5-phosphate. D-Ribose 5-phosphate <=> D-Ribulose 5-phosphate (R01056, EC 5.3.1.6). Catalysed by ribose 5-phosphate isomerase A: Rpia (121438806).
6) D-Ribose 5-phosphate + D-Xylulose 5-phosphate <=> Sedoheptulose 7-phosphate + D-Glyceraldehyde 3-phosphate. Sedoheptulose 7-phosphate + D-Glyceraldehyde 3-phosphate <=> D-Ribose 5-phosphate + D-Xylulose 5-phosphate (R01641, EC 2.2.1.1). Catalysed by transketolase: Tkt (121455053), Tktl2 (121463141).
7) Sedoheptulose 7-phosphate + D-Glyceraldehyde 3-phosphate <=> D-Erythrose 4-phosphate + D-Fructose 6-phosphate (R08575, EC 2.2.1.2). Catalysed by transaldolase: Taldo1 (121457599).
8) D-Erythrose 4-phosphate + D-Xylulose 5-phosphate <=> D-Fructose 6-phosphate + D-Glyceraldehyde 3-phosphate. D-Fructose 6-phosphate + D-Glyceraldehyde 3-phosphate <=> D-Erythrose 4-phosphate + D-Xylulose 5-phosphate (R01067, EC 2.2.1.1). Catalysed by transketolase: Tkt, Tktl2.
9) D-Fructose 6-phosphate <=> alpha-D-Glucose 6-phosphate. alpha-D-Glucose 6-phosphate <=> D-Fructose 6-phosphate (R13199, EC 5.3.1.9). Catalysed by glucose-6-phosphate isomerase: Gpi (121449141), 121465541.
10) alpha-D-Glucose 6-phosphate <=> beta-D-Glucose 6-phosphate (R02739, EC 5.3.1.9). Catalysed by glucose-6-phosphate isomerase: Gpi, 121465541.

Reductive pentose phosphate cycle (Calvin cycle) (module M00165, partly present):
1) CO2 + D-Ribulose 1,5-bisphosphate <=> 3-Phospho-D-glycerate. Reaction R00024. No gene is listed for this step.
2) 3-Phospho-D-glycerate <=> 3-Phospho-D-glyceroyl phosphate. ATP + 3-Phospho-D-glycerate <=> ADP + 3-Phospho-D-glyceroyl phosphate (R01512, EC 2.7.2.3). Catalysed by phosphoglycerate kinase: 121432383, 121433685, 121438866, 121439297, 121444798, 121446218, Pgk2 (121451130), 121457769, 121458410.
3) 3-Phospho-D-glyceroyl phosphate <=> D-Glyceraldehyde 3-phosphate. D-Glyceraldehyde 3-phosphate + Orthophosphate + NAD+ <=> 3-Phospho-D-glyceroyl phosphate + NADH + H+ (R01061, EC 1.2.1.12). Catalysed by glyceraldehyde 3-phosphate dehydrogenase (phosphorylating): 121433498, 121435437, 121436541, 121438826, 121441880, 121442884, 121444288, 121450091, 121453604, 121456778, 121457820, 121459033, 121461234, 121461881, 121462743, 121462854, 121464887, 121465063, 121465369.
4) D-Glyceraldehyde 3-phosphate <=> Glycerone phosphate (R01015, EC 5.3.1.1). Catalysed by triosephosphate isomerase (TIM): Tpi1 (121435598), 121465368.
5) D-Glyceraldehyde 3-phosphate + Glycerone phosphate <=> D-Fructose 1,6-bisphosphate. D-Fructose 1,6-bisphosphate <=> Glycerone phosphate + D-Glyceraldehyde 3-phosphate (R01068, EC 4.1.2.13). Catalysed by fructose-bisphosphate aldolase, class I: 121432469, 121439036, 121441911, Aldob (121451968), Aldoc (121456493), Aldoa (121457960).
6) D-Fructose 1,6-bisphosphate <=> D-Fructose 6-phosphate. D-Fructose 1,6-bisphosphate + H2O <=> D-Fructose 6-phosphate + Orthophosphate (R00762, EC 3.1.3.11). Catalysed by fructose-1,6-bisphosphatase I: 121443370, 121443387, 121453372, 121453487.
7) D-Fructose 6-phosphate + D-Glyceraldehyde 3-phosphate <=> D-Erythrose 4-phosphate + D-Xylulose 5-phosphate. Reaction R01067 (Tkt, Tktl2), as in step 8 of module M00004.
8) D-Erythrose 4-phosphate + Glycerone phosphate <=> Sedoheptulose 1,7-bisphosphate. Sedoheptulose 1,7-bisphosphate <=> Glycerone phosphate + D-Erythrose 4-phosphate (R01829, EC 4.1.2.13). Catalysed by fructose-bisphosphate aldolase, class I: 121432469, 121439036, 121441911, Aldob, Aldoc, Aldoa.
9) From the product of step 7: D-Erythrose 4-phosphate + D-Fructose 6-phosphate <=> Sedoheptulose 7-phosphate + D-Glyceraldehyde 3-phosphate. Reaction R08575 (Taldo1), as in step 7 of module M00004.
10) From the product of step 8: Sedoheptulose 1,7-bisphosphate <=> Sedoheptulose 7-phosphate. Reaction R01845. No gene is listed for this step.
11) Sedoheptulose 7-phosphate + D-Glyceraldehyde 3-phosphate <=> D-Ribose 5-phosphate + D-Xylulose 5-phosphate. Reaction R01641 (Tkt, Tktl2), as in step 6 of module M00004.
12) D-Ribose 5-phosphate <=> D-Ribulose 5-phosphate. Reaction R01056 (Rpia), as in step 5 of module M00004.
13) From the product of step 11: D-Xylulose 5-phosphate <=> D-Ribulose 5-phosphate. Reaction R01529 (Rpe), as in step 4 of module M00004.
14) D-Ribulose 5-phosphate <=> D-Ribulose 1,5-bisphosphate. Reaction R01523. No gene is listed for this step.

Further reactions:
* Acetyl-CoA <=> Malonyl-CoA. ATP + Acetyl-CoA + HCO3- <=> ADP + Orthophosphate + Malonyl-CoA (R00742, EC 6.4.1.2). Catalysed by acetyl-CoA carboxylase / biotin carboxylase 2: Acacb (121446056); acetyl-CoA carboxylase / biotin carboxylase 1: Acaca (121456289).
* 3-Hydroxypropionyl-CoA <=> Propenoyl-CoA. 3-Hydroxypropionyl-CoA <=> Propenoyl-CoA + H2O (R03045, EC 4.2.1.17). Catalysed by enoyl-CoA hydratase: Echs1 (121457562); enoyl-CoA hydratase / 3-hydroxyacyl-CoA dehydrogenase / 3,2-trans-enoyl-CoA isomerase: Ehhadh (121465101); enoyl-CoA hydratase / long-chain 3-hydroxyacyl-CoA dehydrogenase: 121439589, 121439637.
* Propanoyl-CoA <=> (S)-Methylmalonyl-CoA. ATP + Propanoyl-CoA + HCO3- <=> ADP + Orthophosphate + (S)-Methylmalonyl-CoA (R01859, EC 6.4.1.3). Catalysed by propionyl-CoA carboxylase alpha subunit: Pcca (121462798); propionyl-CoA carboxylase beta subunit: Pccb (121464300).
* (S)-Methylmalonyl-CoA <=> (R)-Methylmalonyl-CoA. (R)-Methylmalonyl-CoA <=> (S)-Methylmalonyl-CoA (R02765, EC 5.1.99.1). Catalysed by methylmalonyl-CoA/ethylmalonyl-CoA epimerase: Mcee (121448704).
* (R)-Methylmalonyl-CoA <=> Succinyl-CoA (R00833, EC 5.4.99.2). Catalysed by methylmalonyl-CoA mutase: Mmut (121450798).
* Succinate <=> Fumarate. Quinone + Succinate <=> Hydroquinone + Fumarate (R02164, EC 1.3.5.1). Catalysed by succinate dehydrogenase (ubiquinone) flavoprotein subunit: Sdha (121433679); succinate dehydrogenase (ubiquinone) iron-sulfur subunit: Sdhb (121448291); succinate dehydrogenase (ubiquinone) cytochrome b560 subunit: 121442082, 121455251; succinate dehydrogenase (ubiquinone) membrane anchor subunit: Sdhd (121438209).
* Fumarate <=> (S)-Malate. (S)-Malate <=> Fumarate + H2O (R01082, EC 4.2.1.2). Catalysed by fumarate hydratase, class II: Fh (121435777).
* Crotonoyl-CoA <=> (S)-3-Hydroxybutanoyl-CoA. (S)-3-Hydroxybutanoyl-CoA <=> Crotonoyl-CoA + H2O (R03026, EC 4.2.1.17). Catalysed by enoyl-CoA hydratase: Echs1; enoyl-CoA hydratase / 3-hydroxyacyl-CoA dehydrogenase / 3,2-trans-enoyl-CoA isomerase: Ehhadh; enoyl-CoA hydratase / long-chain 3-hydroxyacyl-CoA dehydrogenase: 121439589, 121439637.
* (S)-3-Hydroxybutanoyl-CoA <=> Acetoacetyl-CoA. (S)-3-Hydroxybutanoyl-CoA + NAD+ <=> Acetoacetyl-CoA + NADH + H+ (R01975, EC 1.1.1.35). Catalysed by 3-hydroxyacyl-CoA dehydrogenase: Hadh (121450668); enoyl-CoA hydratase / 3-hydroxyacyl-CoA dehydrogenase / 3,2-trans-enoyl-CoA isomerase: Ehhadh.
* Acetoacetyl-CoA <=> Acetyl-CoA. 2 Acetyl-CoA <=> CoA + Acetoacetyl-CoA (R00238, EC 2.3.1.9). Catalysed by acetyl-CoA C-acetyltransferase: Acat1 (121438344), 121466390, 121466391.
* Pyruvate <=> Oxaloacetate. ATP + Pyruvate + HCO3- <=> ADP + Orthophosphate + Oxaloacetate (R00344, EC 6.4.1.1). Catalysed by pyruvate carboxylase: Pc (121453856).
* Oxaloacetate <=> (S)-Malate. (S)-Malate + NAD+ <=> Oxaloacetate + NADH + H+ (R00342, EC 1.1.1.37). Catalysed by malate dehydrogenase: Mdh1 (121459479); malate dehydrogenase: Mdh2 (121446527).
* 2-Oxoglutarate <=> Isocitrate. Isocitrate + NADP+ <=> 2-Oxoglutarate + CO2 + NADPH + H+ (R00267, EC 1.1.1.42). Catalysed by isocitrate dehydrogenase: Idh1 (121433530), Idh2 (121450582).
* Isocitrate <=> cis-Aconitate. Isocitrate <=> cis-Aconitate + H2O (R01900, EC 4.2.1.3). Catalysed by aconitate hydratase: Aco1 (121458431), Aco2 (121461225).
* cis-Aconitate <=> Citrate. Citrate <=> cis-Aconitate + H2O (R01325, EC 4.2.1.3). Catalysed by aconitate hydratase: Aco1, Aco2.
* Citrate <=> Acetyl-CoA. ATP + Citrate + CoA <=> ADP + Orthophosphate + Acetyl-CoA + Oxaloacetate (R00352, EC 2.3.3.8). Catalysed by ATP citrate (pro-S)-lyase: Acly (121442402).
* (2S)-Ethylmalonyl-CoA <=> (2R)-Ethylmalonyl-CoA (R09979, EC 5.1.99.1). Catalysed by methylmalonyl-CoA/ethylmalonyl-CoA epimerase: Mcee.
* Oxaloacetate + Acetyl-CoA <=> Citrate. Citrate + CoA <=> Acetyl-CoA + H2O + Oxaloacetate (R00351, EC 2.3.3.1). Catalysed by citrate synthase: Cs (121456575).
* Isocitrate <=> Oxalosuccinate. Isocitrate + NADP+ <=> Oxalosuccinate + NADPH + H+ (R01899, EC 1.1.1.42). Catalysed by isocitrate dehydrogenase: Idh1, Idh2.
* Oxalosuccinate <=> 2-Oxoglutarate. Oxalosuccinate <=> 2-Oxoglutarate + CO2 (R00268, EC 1.1.1.42). Catalysed by isocitrate dehydrogenase: Idh1, Idh2.
* 2-Oxoglutarate <=> L-Glutamate. L-Glutamate + NADP+ + H2O <=> 2-Oxoglutarate + Ammonia + NADPH + H+ (R00248, EC 1.4.1.3). Catalysed by glutamate dehydrogenase (NAD(P)+): Glud1 (121454931).
* Glutaryl-CoA <=> Crotonoyl-CoA. Glutaryl-CoA + Electron-transferring flavoprotein <=> Crotonoyl-CoA + Reduced electron-transferring flavoprotein + CO2 (R02488, EC 1.3.8.6). Catalysed by glutaryl-CoA dehydrogenase: Gcdh (121447581).
* L-2-Aminoadipate <=> 2-Oxoadipate. L-2-Aminoadipate + 2-Oxoglutarate <=> 2-Oxoadipate + L-Glutamate (R01939, EC 2.6.1.39). Catalysed by kynurenine/2-aminoadipate aminotransferase: Aadat (121462366).
* Glycine <=> L-Serine. 5,10-Methylenetetrahydrofolate + Glycine + H2O <=> Tetrahydrofolate + L-Serine (R00945, EC 2.1.2.1). Catalysed by glycine hydroxymethyltransferase: Shmt1 (121457168), Shmt2 (121462101).
* L-Serine <=> Hydroxypyruvate. L-Serine + Glyoxylate <=> Hydroxypyruvate + Glycine (R00588, EC 2.6.1.45). Catalysed by alanine-glyoxylate transaminase / serine-glyoxylate transaminase / serine-pyruvate transaminase: 121446697.
* Hydroxypyruvate <=> D-Glycerate. D-Glycerate + NAD+ <=> Hydroxypyruvate + NADH + H+ (R01388, EC 1.1.1.81). Catalysed by glyoxylate/hydroxypyruvate reductase: Grhpr (121458443).
* D-Glycerate <=> 2-Phospho-D-glycerate. D-Glycerate + ATP <=> 2-Phospho-D-glycerate + ADP (R08572, EC 2.7.1.165). Catalysed by glycerate 2-kinase: Glyctk (121464122).
* 2-Phospho-D-glycerate <=> Phosphoenolpyruvate. 2-Phospho-D-glycerate <=> Phosphoenolpyruvate + H2O (R00658, EC 4.2.1.11). Catalysed by enolase 1/2/3: 121435941, Eno2 (121438254), 121441803, 121445839, 121448134, 121448204, Eno3 (121456560).
* 5-Carboxy-2-pentenoyl-CoA <=> (3S)-3-Hydroxyadipyl-CoA. 5-Carboxy-2-pentenoyl-CoA + H2O <=> (3S)-3-Hydroxyadipyl-CoA (R06942, EC 4.2.1.17). Catalysed by enoyl-CoA hydratase: Echs1; enoyl-CoA hydratase / 3-hydroxyacyl-CoA dehydrogenase / 3,2-trans-enoyl-CoA isomerase: Ehhadh; enoyl-CoA hydratase / long-chain 3-hydroxyacyl-CoA dehydrogenase: 121439589, 121439637.
* (3S)-3-Hydroxyadipyl-CoA <=> 3-Oxoadipyl-CoA. (3S)-3-Hydroxyadipyl-CoA + NAD+ <=> 3-Oxoadipyl-CoA + NADH + H+ (R06941, EC 1.1.1.35). Catalysed by 3-hydroxyacyl-CoA dehydrogenase: Hadh; enoyl-CoA hydratase / 3-hydroxyacyl-CoA dehydrogenase / 3,2-trans-enoyl-CoA isomerase: Ehhadh.
* Oxaloacetate <=> L-Aspartate. L-Aspartate + 2-Oxoglutarate <=> Oxaloacetate + L-Glutamate (R00355, EC 2.6.1.1). Catalysed by aspartate aminotransferase, cytoplasmic: Got1 (121454307), Got1l1 (121462423); aspartate aminotransferase, mitochondrial: 121435363, Got2 (121447421).
* Pyruvate <=> L-Alanine. L-Alanine + 2-Oxoglutarate <=> Pyruvate + L-Glutamate (R00258, EC 2.6.1.2). Catalysed by alanine transaminase: Gpt2 (121447017), Gpt (121461149).
* Acetate <=> Acetyl-CoA. ATP + Acetate + CoA <=> AMP + Diphosphate + Acetyl-CoA (R00235, EC 6.2.1.1). Catalysed by acetyl-CoA synthetase: Acss2 (121460113), Acss1 (121460323).
* Formate + Tetrahydrofolate <=> 10-Formyltetrahydrofolate. Tetrahydrofolate + Formate + ATP <=> ADP + Orthophosphate + 10-Formyltetrahydrofolate (R00943, EC 6.3.4.3). Catalysed by methylenetetrahydrofolate dehydrogenase (NADP+) / methenyltetrahydrofolate cyclohydrolase / formyltetrahydrofolate synthetase: Mthfd1 (121452424).
* 10-Formyltetrahydrofolate <=> 5,10-Methenyltetrahydrofolate. 5,10-Methenyltetrahydrofolate + H2O <=> 10-Formyltetrahydrofolate + H+ (R01655, EC 3.5.4.9). Catalysed by methylenetetrahydrofolate dehydrogenase (NADP+) / methenyltetrahydrofolate cyclohydrolase / formyltetrahydrofolate synthetase: Mthfd1.
* 5,10-Methenyltetrahydrofolate <=> 5,10-Methylenetetrahydrofolate. 5,10-Methylenetetrahydrofolate + NADP+ <=> 5,10-Methenyltetrahydrofolate + NADPH (R01220, EC 1.5.1.5). Catalysed by methylenetetrahydrofolate dehydrogenase (NADP+) / methenyltetrahydrofolate cyclohydrolase / formyltetrahydrofolate synthetase: Mthfd1.
* (2R)-3-Sulfolactate <=> 3-Sulfopyruvate. (2R)-3-Sulfolactate + NAD+ <=> 3-Sulfopyruvate + NADH + H+ (R07136, EC 1.1.1.37). Catalysed by malate dehydrogenase: Mdh1; malate dehydrogenase: Mdh2.
* 3-Oxopropanoate <=> Acetyl-CoA. 3-Oxopropanoate + CoA + NAD+ <=> Acetyl-CoA + CO2 + NADH + H+ (R00705, EC 1.2.1.18, 1.2.1.27). Catalysed by malonate-semialdehyde dehydrogenase (acetylating) / methylmalonate-semialdehyde dehydrogenase: Aldh6a1 (121452120).
* 3-Oxopropanoate <=> Acetyl-CoA. 3-Oxopropanoate + CoA + NADP+ <=> Acetyl-CoA + CO2 + NADPH + H+ (R00706, EC 1.2.1.18). Catalysed by malonate-semialdehyde dehydrogenase (acetylating) / methylmalonate-semialdehyde dehydrogenase: Aldh6a1.
* Glycerone <=> Glycerone phosphate. ATP + Glycerone <=> ADP + Glycerone phosphate (R01011, EC 2.7.1.29). Catalysed by triose/dihydroxyacetone kinase / FAD-AMP lyase (cyclizing): Tkfc (121454394).
* D-Fructose 6-phosphate <=> D-Fructose 1,6-bisphosphate. ATP + D-Fructose 6-phosphate <=> ADP + D-Fructose 1,6-bisphosphate (R00756, EC 2.7.1.11). Catalysed by 6-phosphofructokinase 1: Pfkp (121432556), Pfkl (121435395), Pfkm (121441503).
* (S)-Malate <=> Pyruvate + CO2. (S)-Malate + NADP+ <=> Pyruvate + CO2 + NADPH + H+ (R00216, EC 1.1.1.40). Catalysed by malate dehydrogenase (oxaloacetate-decarboxylating)(NADP+): Me3 (121449986), Me1 (121466107).
* Sulfate <=> Adenylyl sulfate. ATP + Sulfate <=> Diphosphate + Adenylyl sulfate (R00529, EC 2.7.7.4). Catalysed by 3'-phosphoadenosine 5'-phosphosulfate synthase: Papss1 (121446501), Papss2 (121454480).
* Adenylyl sulfate <=> 3'-Phosphoadenylyl sulfate. ATP + Adenylyl sulfate <=> ADP + 3'-Phosphoadenylyl sulfate (R00509, EC 2.7.1.25). Catalysed by 3'-phosphoadenosine 5'-phosphosulfate synthase: Papss1, Papss2.
* Acetaldehyde <=> Acetate. Acetaldehyde + NAD+ + H2O <=> Acetate + NADH + H+ (R00710, EC 1.2.1.3). Catalysed by aldehyde dehydrogenase (NAD+): Aldh2 (121446413), Aldh3a2 (121456717), Aldh1b1 (121458337); aldehyde dehydrogenase family 9 member A1: Aldh9a1 (121455143); aldehyde dehydrogenase family 7 member A1: 121440676, 121443639.
* Acetaldehyde <=> Acetate. Acetaldehyde + NADP+ + H2O <=> Acetate + NADPH + H+ (R00711, EC 1.2.1.5). Catalysed by aldehyde dehydrogenase (NAD(P)+): 121453982, Aldh3b1 (121454242), 121454501, Aldh3a1 (121456346).
* Ethylene oxide <=> Ethylene glycol. Ethylene oxide + H2O <=> Ethylene glycol (R05842, EC 3.3.2.10). Catalysed by soluble epoxide hydrolase / lipid-phosphate phosphatase: Ephx2 (121459865).
* Glycolate <=> Glyoxylate. Glycolate + NADP+ <=> Glyoxylate + NADPH + H+ (R00465, EC 1.1.1.79). Catalysed by glyoxylate/hydroxypyruvate reductase: Grhpr.
* Glycolate <=> Glyoxylate. Glycolate + Oxygen <=> Glyoxylate + Hydrogen peroxide (R00475, EC 1.1.3.15). Catalysed by (S)-2-hydroxy-acid oxidase: Hao2 (121438016), Hao1 (121460315).
* Succinate <=> Succinyl-CoA. ITP + Succinate + CoA <=> IDP + Orthophosphate + Succinyl-CoA (R00727, EC 6.2.1.4). Catalysed by succinyl-CoA synthetase alpha subunit: Suclg1 (121437075); succinyl-CoA synthetase beta subunit: Suclg2 (121439370), Sucla2 (121464612).
* Fumarate + Acetoacetate <=> 4-Fumarylacetoacetate. Acetoacetate + Fumarate <=> 4-Fumarylacetoacetate + H2O (R01364, EC 3.7.1.2). Catalysed by fumarylacetoacetase: Fah (121448744).
* Pyruvate <=> Phosphoenolpyruvate. ATP + Pyruvate <=> ADP + Phosphoenolpyruvate (R00200, EC 2.7.1.40). Catalysed by pyruvate kinase: 121446439, Pkm (121466038).
* Pyruvate <=> Acetyl-CoA. Pyruvate + CoA + NAD+ <=> Acetyl-CoA + CO2 + NADH + H+ (R00209, EC 1.2.1.104). Catalysed by pyruvate dehydrogenase E1 component subunit alpha: 121441180, 121441310, 121442255, Pdha2 (121453608); pyruvate dehydrogenase E1 component subunit beta: Pdhb (121455407); dihydrolipoyl dehydrogenase: Dld (121452301); pyruvate dehydrogenase E2 component (dihydrolipoyllysine-residue acetyltransferase): Dlat (121438297).
* Succinate semialdehyde <=> Succinate. Succinate semialdehyde + NAD+ + H2O <=> Succinate + NADH + H+ (R00713, EC 1.2.1.24). Catalysed by succinate-semialdehyde dehydrogenase: Aldh5a1 (121434003).
* Oxaloacetate <=> Phosphoenolpyruvate. GTP + Oxaloacetate <=> GDP + Phosphoenolpyruvate + CO2 (R00431, EC 4.1.1.32). Catalysed by phosphoenolpyruvate carboxykinase (GTP): Pck2 (121435017), Pck1 (121440880).
* Oxaloacetate <=> Phosphoenolpyruvate. ITP + Oxaloacetate <=> IDP + Phosphoenolpyruvate + CO2 (R00726, EC 4.1.1.32). Catalysed by phosphoenolpyruvate carboxykinase (GTP): Pck2, Pck1.
* L-Glutamate <=> 2-Oxoglutarate. L-Glutamate + NAD+ + H2O <=> 2-Oxoglutarate + Ammonia + NADH + H+ (R00243, EC 1.4.1.3). Catalysed by glutamate dehydrogenase (NAD(P)+): Glud1.
* 2-Oxoglutarate <=> Succinyl-CoA. 2-Oxoglutarate + CoA + NAD+ <=> Succinyl-CoA + CO2 + NADH + H+ (R08549, EC 1.2.1.105). Catalysed by 2-oxoglutarate dehydrogenase E1 component: Ogdhl (121455240), Ogdh (121459224); dihydrolipoyl dehydrogenase: Dld; 2-oxoglutarate dehydrogenase E2 component (dihydrolipoamide succinyltransferase): Dlst (121452150).
* L-Glutamate <=> 4-Aminobutanoate. L-Glutamate <=> 4-Aminobutanoate + CO2 (R00261, EC 4.1.1.15). Catalysed by glutamate decarboxylase: Gad1 (121433227), Gad2 (121440739).
* 4-Aminobutanoate <=> Succinate semialdehyde. 4-Aminobutanoate + 2-Oxoglutarate <=> Succinate semialdehyde + L-Glutamate (R01648, EC 2.6.1.19). Catalysed by 4-aminobutyrate aminotransferase / (S)-3-amino-2-methylpropionate transaminase: Abat (121463721).
* L-Glutamate <=> L-Glutamyl-tRNA(Glu). tRNA(Glu) + L-Glutamate + ATP <=> L-Glutamyl-tRNA(Glu) + Diphosphate + AMP (R05578, EC 6.1.1.17). Catalysed by glutamyl-tRNA synthetase: Ears2 (121457803); bifunctional glutamyl/prolyl-tRNA synthetase: Eprs1 (121435850).
* 5-Aminolevulinate <=> Porphobilinogen. 2 5-Aminolevulinate <=> Porphobilinogen + 2 H2O (R00036, EC 4.2.1.24). Catalysed by porphobilinogen synthase: Alad (121433753).
* Porphobilinogen <=> Hydroxymethylbilane. 4 Porphobilinogen + H2O <=> Hydroxymethylbilane + 4 Ammonia (R00084, EC 2.5.1.61). Catalysed by hydroxymethylbilane synthase: Hmbs (121438246).
* Hydroxymethylbilane <=> Uroporphyrinogen III. Hydroxymethylbilane <=> Uroporphyrinogen III + H2O (R03165, EC 4.2.1.75). Catalysed by uroporphyrinogen-III synthase: Uros (121457511).
* 3-Phospho-D-glycerate <=> 3-Phosphonooxypyruvate. 3-Phospho-D-glycerate + NAD+ <=> 3-Phosphonooxypyruvate + NADH + H+ (R01513, EC 1.1.1.95). Catalysed by D-3-phosphoglycerate dehydrogenase / 2-oxoglutarate reductase: Phgdh (121437934).
* D-Ribose 5-phosphate <=> 5-Phospho-alpha-D-ribose 1-diphosphate. ATP + D-Ribose 5-phosphate <=> AMP + 5-Phospho-alpha-D-ribose 1-diphosphate (R01049, EC 2.7.6.1). Catalysed by ribose-phosphate pyrophosphokinase: 121435573, 121436940, 121437144, Prps2 (121439509), 121444432, Prps1l1 (121452506), 121457302.
* L-Pipecolate <=> (S)-2,3,4,5-Tetrahydropyridine-2-carboxylate. L-Pipecolate + Oxygen <=> (S)-2,3,4,5-Tetrahydropyridine-2-carboxylate + Hydrogen peroxide (R02204, EC 1.5.3.7). Catalysed by sarcosine oxidase / L-pipecolate oxidase: Pipox (121456742).
* L-2-Aminoadipate 6-semialdehyde <=> L-2-Aminoadipate. L-2-Aminoadipate 6-semialdehyde + NAD+ + H2O <=> L-2-Aminoadipate + NADH + H+ (R03102, EC 1.2.1.31). Catalysed by aldehyde dehydrogenase family 7 member A1: 121440676, 121443639.
* L-2-Aminoadipate 6-semialdehyde <=> L-2-Aminoadipate. L-2-Aminoadipate 6-semialdehyde + NADP+ + H2O <=> L-2-Aminoadipate + NADPH + H+ (R03103, EC 1.2.1.31). Catalysed by aldehyde dehydrogenase family 7 member A1: 121440676, 121443639.
* L-Serine <=> 5,10-Methylenetetrahydromethanopterin. L-Serine + 5,6,7,8-Tetrahydromethanopterin <=> 5,10-Methylenetetrahydromethanopterin + Glycine + H2O (R09099, EC 2.1.2.1). Catalysed by glycine hydroxymethyltransferase: Shmt1, Shmt2.
* 2-Phospho-D-glycerate <=> 3-Phospho-D-glycerate (R01518, EC 5.4.2.11). Catalysed by 2,3-bisphosphoglycerate-dependent phosphoglycerate mutase: 121436902, 121446981, 121446982, 121446983, 121446985, 121446986, 121447498, Pgam1 (121454586), Pgam2 (121459621), 121462695, 121462779, 121462844, 121462845, 121462846, 121462847, 121462848, 121462849, 121462850; bisphosphoglycerate/phosphoglycerate mutase: Bpgm (121463368).
* alpha-D-Glucose 6-phosphate <=> beta-D-Fructose 6-phosphate (R02740, EC 5.3.1.9). Catalysed by glucose-6-phosphate isomerase: Gpi, 121465541.
* Homogentisate <=> 4-Maleylacetoacetate. Homogentisate + Oxygen <=> 4-Maleylacetoacetate (R02519, EC 1.13.11.5). Catalysed by homogentisate 1,2-dioxygenase: Hgd (121461786).
* 4-Maleylacetoacetate <=> 4-Fumarylacetoacetate (R03181, EC 5.2.1.2). Catalysed by maleylacetoacetate isomerase: Gstz1 (121452212).
* 3-Fumarylpyruvate <=> Fumarate + Pyruvate. 3-Fumarylpyruvate + H2O <=> Fumarate + Pyruvate (R01085, EC 3.7.1.5). Catalysed by acylpyruvate hydrolase: 121443960, Fahd1 (121463819).
* Gentisate aldehyde <=> 2,5-Dihydroxybenzoate. 2,5-Dihydroxybenzoate + Hydrogen peroxide <=> Gentisate aldehyde + Oxygen + H2O (R02657, EC 1.2.3.1). Catalysed by aldehyde oxidase: 121444847, 121444853, 121444857, 121458912, 121458936, 121458975.
* S-(Hydroxymethyl)glutathione <=> S-Formylglutathione. S-(Hydroxymethyl)glutathione + NAD+ <=> S-Formylglutathione + NADH + H+ (R06983, EC 1.1.1.284). Catalysed by S-(hydroxymethyl)glutathione dehydrogenase / alcohol dehydrogenase: 121446608.
* S-Formylglutathione <=> Formate. S-Formylglutathione + H2O <=> Formate + Glutathione (R00527, EC 3.1.2.12). Catalysed by S-formylglutathione hydrolase: Esd (121464480).
* 5-Methyltetrahydrofolate <=> 5,10-Methylenetetrahydrofolate. 5-Methyltetrahydrofolate + NADP+ <=> 5,10-Methylenetetrahydrofolate + NADPH + H+ (R01224, EC 1.5.1.53). Catalysed by methylenetetrahydrofolate reductase (NADPH): Mthfr (121441775), 121447985.
* D-Gluconic acid <=> 6-Phospho-D-gluconate. ATP + D-Gluconic acid <=> ADP + 6-Phospho-D-gluconate (R01737, EC 2.7.1.12). Catalysed by gluconokinase: 121443913, 121453620.
* Xanthine <=> Urate. Xanthine + NAD+ + H2O <=> Urate + NADH + H+ (R02103, EC 1.17.1.4). Catalysed by xanthine dehydrogenase/oxidase: Xdh (121432880).
* Urate <=> 5-Hydroxyisourate. Urate + Oxygen + H2O <=> 5-Hydroxyisourate + Hydrogen peroxide (R02106, EC 1.7.3.3). Catalysed by urate oxidase: 121448318.
* 5-Hydroxyisourate <=> 5-Hydroxy-2-oxo-4-ureido-2,5-dihydro-1H-imidazole-5-carboxylate. 5-Hydroxyisourate + H2O <=> 5-Hydroxy-2-oxo-4-ureido-2,5-dihydro-1H-imidazole-5-carboxylate (R06601, EC 3.5.2.17). Catalysed by 5-hydroxyisourate hydrolase: 121457934.
* Allantoate <=> (S)-Ureidoglycolate + Urea. Allantoate + H2O <=> (S)-Ureidoglycolate + Urea (R02422, EC 3.5.3.4). Catalysed by allantoicase: Allc (121432474).
* Ammonia <=> L-Glutamine. ATP + L-Glutamate + Ammonia <=> ADP + Orthophosphate + L-Glutamine (R00253, EC 6.3.1.2). Catalysed by glutamine synthetase: Glul (121455041).
* 1,3,7-Trimethyluric acid <=> 3,6,8-Trimethylallantoin. 1,3,7-Trimethyluric acid + Oxygen + 2 H2O <=> 3,6,8-Trimethylallantoin + CO2 + Hydrogen peroxide (R07981, EC 1.7.3.3). Catalysed by urate oxidase: 121448318.
* 3'-Phosphoadenylyl sulfate <=> Adenylyl sulfate. 3'-Phosphoadenylyl sulfate + H2O <=> Adenylyl sulfate + Orthophosphate (R00508, EC 3.1.3.7). Catalysed by 3'(2'), 5'-bisphosphate nucleotidase: Bpnt1 (121435830); Golgi-resident PAP phosphatase: 121441984, Bpnt2 (121451462).
* Sulfite <=> Sulfate. Sulfite + Oxygen + H2O <=> Sulfate + Hydrogen peroxide (R00533, EC 1.8.3.1). Catalysed by sulfite oxidase: Suox (121459623).
* Hydrogen sulfide <=> S-Sulfanylglutathione. Hydrogen sulfide + Glutathione + Quinone <=> S-Sulfanylglutathione + Hydroquinone (R11929, EC 1.8.5.8). Catalysed by eukaryotic sulfide quinone oxidoreductase: Sqor (121465735).
* S-Sulfanylglutathione <=> Sulfite. S-Sulfanylglutathione + Oxygen + H2O <=> Glutathione + Sulfite (R08678, EC 1.13.11.18). Catalysed by sulfur dioxygenase: Ethe1 (121450150).
* Methanethiol <=> Hydrogen sulfide. Methanethiol + Oxygen + H2O <=> Hydrogen sulfide + Formaldehyde + Hydrogen peroxide (R01851, EC 1.8.3.4). Catalysed by methanethiol oxidase: 121437909, 121437949, 121450602, 121450749.
* Thiosulfate <=> Sulfite. Thiosulfate + Cyanide ion <=> Sulfite + Thiocyanate (R01931, EC 2.8.1.1). Catalysed by thiosulfate/3-mercaptopyruvate sulfurtransferase: Mpst (121461361), Tst (121461362).
* Carbamoyl phosphate <=> Ammonia + CO2. 2 ATP + Ammonia + CO2 + H2O <=> 2 ADP + Orthophosphate + Carbamoyl phosphate (R00149, EC 6.3.4.16). Catalysed by carbamoyl-phosphate synthase (ammonia): Cps1 (121433434).
* D-Glucose 1-phosphate <=> UDP-glucose. UTP + D-Glucose 1-phosphate <=> Diphosphate + UDP-glucose (R00289, EC 2.7.7.9). Catalysed by UTP--glucose-1-phosphate uridylyltransferase: Ugp2 (121459243).
* UDP-glucose <=> UDP-glucuronate. UDP-glucose + H2O + 2 NAD+ <=> UDP-glucuronate + 2 NADH + 2 H+ (R00286, EC 1.1.1.22). Catalysed by UDPglucose 6-dehydrogenase: Ugdh (121460850).
* O-Phospho-L-serine <=> L-Serine. O-Phospho-L-serine + H2O <=> L-Serine + Orthophosphate (R00582, EC 3.1.3.3). Catalysed by phosphoserine phosphatase: Psph (121446248).
* Ethanol <=> Acetaldehyde. Ethanol + NADP+ <=> Acetaldehyde + NADPH + H+ (R00746, EC 1.1.1.2). Catalysed by alcohol dehydrogenase (NADP+): Akr1a1 (121448154).
* Ethanol <=> Acetaldehyde. Ethanol + NAD+ <=> Acetaldehyde + NADH + H+ (R00754, EC 1.1.1.1). Catalysed by S-(hydroxymethyl)glutathione dehydrogenase / alcohol dehydrogenase: 121446608.
* D-Fructose <=> D-Fructose 1-phosphate. ATP + D-Fructose <=> ADP + D-Fructose 1-phosphate (R00866, EC 2.7.1.3). Catalysed by ketohexokinase: 121432942, 121439688.
* D-Fructose 1-phosphate <=> Glycerone phosphate. D-Fructose 1-phosphate <=> Glycerone phosphate + D-Glyceraldehyde (R02568, EC 4.1.2.13). Catalysed by fructose-bisphosphate aldolase, class I: 121432469, 121439036, 121441911, Aldob, Aldoc, Aldoa.
* alpha-D-Glucose <=> beta-D-Glucose (R01602, EC 5.1.3.3). Catalysed by aldose 1-epimerase: Galm (121433084).
* D-Glucono-1,5-lactone <=> D-Gluconic acid. D-Glucono-1,5-lactone + H2O <=> D-Gluconic acid (R01519, EC 3.1.1.17). Catalysed by gluconolactonase: 121443691, 121443705, 121443740, 121443742.
* beta-D-Glucose <=> beta-D-Glucose 6-phosphate. ATP + beta-D-Glucose <=> ADP + beta-D-Glucose 6-phosphate (R01600, EC 2.7.1.1, 2.7.1.2). Catalysed by hexokinase: Hk2 (121435398), Hk1 (121450606), Hkdc1 (121450966), Hk3 (121453383); glucokinase: Gck (121459576).
* beta-D-Glucose <=> beta-D-Glucose 6-phosphate. beta-D-Glucose + ADP <=> beta-D-Glucose 6-phosphate + AMP (R09086, EC 2.7.1.147). Catalysed by ADP-dependent glucokinase: Adpgk (121466226).
* alpha-D-Glucose <=> alpha-D-Glucose 6-phosphate. ATP + alpha-D-Glucose <=> ADP + alpha-D-Glucose 6-phosphate (R01786, EC 2.7.1.1, 2.7.1.2). Catalysed by hexokinase: Hk2, Hk1, Hkdc1, Hk3; glucokinase: Gck.
* alpha-D-Glucose <=> alpha-D-Glucose 6-phosphate. alpha-D-Glucose + ADP <=> alpha-D-Glucose 6-phosphate + AMP (R09085, EC 2.7.1.147). Catalysed by ADP-dependent glucokinase: Adpgk.
* D-Glucose 1-phosphate <=> alpha-D-Glucose 6-phosphate (R00959, EC 5.4.2.2). Catalysed by phosphoglucomutase: Pgm1 (121448140); phosphoglucomutase / phosphopentomutase: Pgm2 (121460811).
* Butanoyl-CoA <=> Crotonoyl-CoA. Butanoyl-CoA + FAD <=> FADH2 + Crotonoyl-CoA (R01175, EC 1.3.8.1). Catalysed by butyryl-CoA dehydrogenase: Acads (121444654).
* Benzoyl phosphate <=> Benzoate. Benzoyl phosphate + H2O <=> Benzoate + Orthophosphate (R01421, EC 3.6.1.7). Catalysed by acylphosphatase: Acyp1 (121452598), Acyp2 (121459807).
* Pyridoxal <=> 4-Pyridoxate. Pyridoxal + Oxygen + H2O <=> 4-Pyridoxate + Hydrogen peroxide (R01709, EC 1.2.3.1). Catalysed by aldehyde oxidase: 121444847, 121444853, 121444857, 121458912, 121458936, 121458975.
* Pyridoxamine <=> Pyridoxal. Pyridoxamine + H2O + Oxygen <=> Pyridoxal + Ammonia + Hydrogen peroxide (R01710, EC 1.4.3.5). Catalysed by pyridoxamine 5'-phosphate oxidase: Pnpo (121456499).
* Pyridoxine <=> Pyridoxal. Pyridoxine + Oxygen <=> Pyridoxal + Hydrogen peroxide (R01711, EC 1.4.3.5). Catalysed by pyridoxamine 5'-phosphate oxidase: Pnpo.
* L-Threonine <=> Glycine. L-Threonine <=> Glycine + Acetaldehyde (R00751, EC 4.1.2.48). Catalysed by threonine aldolase: 121436203.
* (S)-Lactate <=> Pyruvate. (S)-Lactate + NAD+ <=> Pyruvate + NADH + H+ (R00703, EC 1.1.1.27). Catalysed by L-lactate dehydrogenase: 121437998, 121438066, Ldhb (121440620), 121447308, 121457085, Ldhal6b (121466437).
* epsilon-Caprolactone <=> 6-Hydroxyhexanoic acid. epsilon-Caprolactone + H2O <=> 6-Hydroxyhexanoic acid (R03751, EC 3.1.1.17). Catalysed by gluconolactonase: 121443691, 121443705, 121443740, 121443742.
* 6-Hydroxyhexanoic acid <=> Adipate semialdehyde. 6-Hydroxyhexanoic acid + NADP+ <=> Adipate semialdehyde + NADPH + H+ (R05231, EC 1.1.1.2). Catalysed by alcohol dehydrogenase (NADP+): Akr1a1.
* 3-Hydroxy-3-(4-methylpent-3-en-1-yl)glutaryl-CoA <=> 7-Methyl-3-oxo-6-octenoyl-CoA. 3-Hydroxy-3-(4-methylpent-3-en-1-yl)glutaryl-CoA <=> 7-Methyl-3-oxo-6-octenoyl-CoA + Acetate (R08090, EC 4.1.3.4). Catalysed by hydroxymethylglutaryl-CoA lyase: Hmgcl (121448896), Hmgcll1 (121465928).
* 3-Hydroxy-5-methylhex-4-enoyl-CoA <=> 5-Methyl-3-oxo-4-hexenoyl-CoA. 3-Hydroxy-5-methylhex-4-enoyl-CoA + NAD+ <=> 5-Methyl-3-oxo-4-hexenoyl-CoA + NADH + H+ (R08094, EC 1.1.1.35). Catalysed by 3-hydroxyacyl-CoA dehydrogenase: Hadh.
* O-Phospho-L-serine <=> 3-Phosphonooxypyruvate. O-Phospho-L-serine + 2-Oxoglutarate <=> 3-Phosphonooxypyruvate + L-Glutamate (R04173, EC 2.6.1.52). Catalysed by phosphoserine aminotransferase: 121434697, Psat1 (121453759).
* Protoanemonin <=> cis-Acetylacrylate. Protoanemonin + H2O <=> cis-Acetylacrylate (R05510, EC 3.1.1.45). Catalysed by carboxymethylenebutenolidase: Cmbl (121433678).
* cis-4-Carboxymethylenebut-2-en-4-olide <=> 2-Maleylacetate. cis-4-Carboxymethylenebut-2-en-4-olide + H2O <=> 2-Maleylacetate (R03893, EC 3.1.1.45). Catalysed by carboxymethylenebutenolidase: Cmbl.
* Chloroacetaldehyde <=> Chloroacetic acid. Chloroacetaldehyde + NAD+ + H2O <=> Chloroacetic acid + NADH + H+ (R05286, EC 1.2.1.3). Catalysed by aldehyde dehydrogenase (NAD+): Aldh2, Aldh3a2, Aldh1b1.
* trans-3-Chloro-2-propene-1-ol <=> trans-3-Chloroallyl aldehyde. trans-3-Chloro-2-propene-1-ol + NAD+ <=> trans-3-Chloroallyl aldehyde + NADH + H+ (R05233, EC 1.1.1.1). Catalysed by S-(hydroxymethyl)glutathione dehydrogenase / alcohol dehydrogenase: 121446608.
* trans-3-Chloroallyl aldehyde <=> trans-3-Chloroacrylic acid. trans-3-Chloroallyl aldehyde + H2O <=> trans-3-Chloroacrylic acid + 2 H+ (R05237, EC 1.2.1.3). Catalysed by aldehyde dehydrogenase (NAD+): Aldh2, Aldh3a2, Aldh1b1.
* cis-3-Chloro-2-propene-1-ol <=> cis-3-Chloroallyl aldehyde. cis-3-Chloro-2-propene-1-ol + NAD+ <=> cis-3-Chloroallyl aldehyde + NADH + H+ (R05234, EC 1.1.1.1). Catalysed by S-(hydroxymethyl)glutathione dehydrogenase / alcohol dehydrogenase: 121446608.
* cis-3-Chloroallyl aldehyde <=> cis-3-Chloroacrylic acid. cis-3-Chloroallyl aldehyde + H2O <=> cis-3-Chloroacrylic acid + 2 H+ (R05238, EC 1.2.1.3). Catalysed by aldehyde dehydrogenase (NAD+): Aldh2, Aldh3a2, Aldh1b1.
* Phenylacetaldehyde <=> Phenylacetic acid. Phenylacetaldehyde + NAD+ + H2O <=> Phenylacetic acid + NADH + H+ (R02536, EC 1.2.1.5). Catalysed by aldehyde dehydrogenase (NAD(P)+): 121453982, Aldh3b1, 121454501, Aldh3a1.
* Phenylacetaldehyde <=> Phenylacetic acid. Phenylacetaldehyde + NADP+ + H2O <=> Phenylacetic acid + NADPH + H+ (R02537, EC 1.2.1.5). Catalysed by aldehyde dehydrogenase (NAD(P)+): 121453982, Aldh3b1, 121454501, Aldh3a1.
* cis-2-Chloro-4-carboxymethylenebut-2-en-1,4-olide <=> 2-Chloromaleylacetate. cis-2-Chloro-4-carboxymethylenebut-2-en-1,4-olide + H2O <=> 2-Chloromaleylacetate (R05511, EC 3.1.1.45). Catalysed by carboxymethylenebutenolidase: Cmbl.
* trans-4-Carboxymethylenebut-2-en-4-olide <=> 2-Maleylacetate. trans-4-Carboxymethylenebut-2-en-4-olide + H2O <=> 2-Maleylacetate (R06838, EC 3.1.1.45). Catalysed by carboxymethylenebutenolidase: Cmbl.
* 2,5-Dichloro-carboxymethylenebut-2-en-4-olide <=> 2,5-Dichloro-4-oxohex-2-enedioate. 2,5-Dichloro-carboxymethylenebut-2-en-4-olide + H2O <=> 2,5-Dichloro-4-oxohex-2-enedioate (R06835, EC 3.1.1.45). Catalysed by carboxymethylenebutenolidase: Cmbl.
* 1-Hydroxymethylnaphthalene <=> 1-Naphthaldehyde. 1-Hydroxymethylnaphthalene + NAD+ <=> 1-Naphthaldehyde + NADH + H+ (R06917, EC 1.1.1.1). Catalysed by S-(hydroxymethyl)glutathione dehydrogenase / alcohol dehydrogenase: 121446608.
* (2-Naphthyl)methanol <=> 2-Naphthaldehyde. (2-Naphthyl)methanol + NAD+ <=> 2-Naphthaldehyde + NADH + H+ (R06927, EC 1.1.1.1). Catalysed by S-(hydroxymethyl)glutathione dehydrogenase / alcohol dehydrogenase: 121446608.
* 5-Fluoromuconolactone <=> 2-Maleylacetate. 5-Fluoromuconolactone + H2O <=> 2-Maleylacetate + Hydrofluoric acid (R08120, EC 3.1.1.45). Catalysed by carboxymethylenebutenolidase: Cmbl.
* 4-Fluoromuconolactone <=> 2-Maleylacetate. 4-Fluoromuconolactone + H2O <=> 2-Maleylacetate + Hydrofluoric acid (R08121, EC 3.1.1.45). Catalysed by carboxymethylenebutenolidase: Cmbl.
* L-Fucose <=> L-Fucono-1,5-lactone. L-Fucose + NAD+ <=> L-Fucono-1,5-lactone + NADH + H+ (R08926, EC 1.1.1.122). Catalysed by D-threo-aldose 1-dehydrogenase: Hsd17b14 (121463223).
* 2,3,5-Trichlorodienelactone <=> 2,3,5-Trichloromaleylacetate. 2,3,5-Trichlorodienelactone + H2O <=> 2,3,5-Trichloromaleylacetate (R09136, EC 3.1.1.45). Catalysed by carboxymethylenebutenolidase: Cmbl.
* 3-Chloro-2-methyldienelactone <=> 3-Chloro-2-methylmaleylacetate. 3-Chloro-2-methyldienelactone + H2O <=> 3-Chloro-2-methylmaleylacetate (R09220, EC 3.1.1.45). Catalysed by carboxymethylenebutenolidase: Cmbl.
* 2-Chloro-5-methyl-cis-dienelactone <=> 2-Chloro-5-methylmaleylacetate. 2-Chloro-5-methyl-cis-dienelactone + H2O <=> 2-Chloro-5-methylmaleylacetate (R09222, EC 3.1.1.45). Catalysed by carboxymethylenebutenolidase: Cmbl.

Other genes on the map:
* Amacr (121433071): alpha-methylacyl-CoA racemase [K01796; EC 5.1.99.4]
* Fuom (121457563): L-fucose mutarotase [K02431; EC 5.1.3.29]
* Pdhx (121465881): dihydrolipoamide dehydrogenase-binding protein of pyruvate dehydrogenase complex [K13997]

Modules complete in this genome:
* Pentose phosphate pathway (Pentose phosphate cycle) (M00004)
* Pentose phosphate pathway, oxidative phase, glucose-6P => ribulose-5P (M00006)
* Pentose phosphate pathway, non-oxidative phase, fructose-6P => ribose-5P (M00007)
